A KEGG organism pathway
Organism: Hydrogenovibrio thermophilus (Prokaryotes > Bacteria > other Gammaproteobacteria > Hydrogenovibrio) (part 3 of 6)
Derived from the reference map by orthology, which does not show that the pathway is active here.

Reaction sequence 31:
2) alpha-Isopropylmalate => (2R,3S)-3-Isopropylmalate. alpha-Isopropylmalate <=> 2-Isopropylmaleate + H2O (R03968, EC 4.2.1.33). Catalysed by 3-isopropylmalate/(R)-2-methylmalate dehydratase large subunit: leuC (EPV75_04530); 3-isopropylmalate/(R)-2-methylmalate dehydratase small subunit: leuD (EPV75_04535). Then: (2R,3S)-3-Isopropylmalate <=> 2-Isopropylmaleate + H2O (R04001, EC 4.2.1.33). Catalysed by 3-isopropylmalate/(R)-2-methylmalate dehydratase large subunit: leuC; 3-isopropylmalate/(R)-2-methylmalate dehydratase small subunit: leuD.
3) (2R,3S)-3-Isopropylmalate <=> 4-Methyl-2-oxopentanoate. (2R,3S)-3-Isopropylmalate + NAD+ <=> (2S)-2-Isopropyl-3-oxosuccinate + NADH + H+ (R04426, EC 1.1.1.85). Catalysed by 3-isopropylmalate dehydrogenase: leuB (EPV75_04540). Then: 4-Methyl-2-oxopentanoate + CO2 <=> (2S)-2-Isopropyl-3-oxosuccinate (R01652). Non-enzymatic.

Reaction sequence 32 (genes listed for only part of it):
1) Acetyl-CoA <=> Malonyl-CoA. ATP + Acetyl-CoA + HCO3- <=> ADP + Orthophosphate + Malonyl-CoA (R00742, EC 6.4.1.2). Catalysed by acetyl-CoA carboxylase, biotin carboxylase subunit: accC (EPV75_02820); acetyl-CoA carboxylase carboxyl transferase subunit alpha: accA (EPV75_06975); acetyl-CoA carboxylase carboxyl transferase subunit beta: EPV75_04580; acetyl-CoA carboxylase biotin carboxyl carrier protein: EPV75_02825.
2) Malonyl-CoA <=> Malonyl-[acyl-carrier protein]. Malonyl-CoA + Acyl-carrier protein <=> CoA + Malonyl-[acyl-carrier protein] (R01626, EC 2.3.1.39). Catalysed by [acyl-carrier-protein] S-malonyltransferase: fabD (EPV75_03990).
3) From the substrate of step 1: Acetyl-CoA <=> Acetyl-[acyl-carrier protein]. Reaction R01624. No gene is listed for this step.
4) Acetyl-[acyl-carrier protein] + Malonyl-[acyl-carrier protein] <=> Acetoacetyl-[acp]. Reaction R04355 (EPV75_00090, EPV75_10695, fabF), as in step 1 of reaction sequence 1.
  Alternative to steps 3-4: Acetyl-CoA + Malonyl-[acyl-carrier protein] <=> Acetoacetyl-[acp]. Acetyl-CoA + Malonyl-[acyl-carrier protein] <=> Acetoacetyl-[acp] + CoA + CO2 (R10707, EC 2.3.1.180). Catalysed by 3-oxoacyl-[acyl-carrier-protein] synthase III: EPV75_00130, EPV75_03985.

Reaction sequence 33:
1) D-Glucose 1-phosphate <=> dTDP-glucose. dTTP + D-Glucose 1-phosphate <=> Diphosphate + dTDP-glucose (R02328, EC 2.7.7.24). Catalysed by glucose-1-phosphate thymidylyltransferase: rfbA (EPV75_08995).
2) dTDP-glucose <=> dTDP-4-oxo-6-deoxy-D-glucose. dTDP-glucose <=> dTDP-4-oxo-6-deoxy-D-glucose + H2O (R06513, EC 4.2.1.46). Catalysed by dTDP-glucose 4,6-dehydratase: rfbB (EPV75_08980).
3) dTDP-4-oxo-6-deoxy-D-glucose <=> dTDP-4-dehydro-beta-L-rhamnose (R06514, EC 5.1.3.13). Catalysed by dTDP-4-dehydrorhamnose 3,5-epimerase: rfbC (EPV75_08950), rfbC (EPV75_08990).
4) dTDP-4-dehydro-beta-L-rhamnose <=> dTDP-L-rhamnose. dTDP-L-rhamnose + NADP+ <=> dTDP-4-dehydro-beta-L-rhamnose + NADPH + H+ (R02777, EC 1.1.1.133). Catalysed by dTDP-4-dehydrorhamnose reductase: rfbD (EPV75_08985).

Reaction sequence 34 (genes listed for only part of it):
1) D-Glucose 1-phosphate <=> UDP-glucose. UTP + D-Glucose 1-phosphate <=> Diphosphate + UDP-glucose (R00289, EC 2.7.7.9). Catalysed by UTP--glucose-1-phosphate uridylyltransferase: galU (EPV75_03685).
2) UDP-glucose <=> Amylose. Reaction R00292. No gene is listed for this step.
3) From the substrate of step 1: D-Glucose 1-phosphate <=> ADP-glucose. ATP + D-Glucose 1-phosphate <=> Diphosphate + ADP-glucose (R00948, EC 2.7.7.27). Catalysed by glucose-1-phosphate adenylyltransferase: glgC (EPV75_03155).
4) ADP-glucose <=> Amylose. ADP-glucose + Amylose <=> ADP + Amylose (R02421, EC 2.4.1.21). Catalysed by starch synthase: glgA (EPV75_03175).
5) Amylose <=> Starch (R02110, EC 2.4.1.18). Catalysed by 1,4-alpha-glucan branching enzyme: glgB (EPV75_03170).

Reaction sequence 35:
1) Octanoyl-[acp] <=> [Lipoyl-carrier protein E2]-N6-octanoyl-L-lysine. Octanoyl-[acp] + Lipoyl-carrier protein E2 <=> [Lipoyl-carrier protein E2]-N6-octanoyl-L-lysine + Acyl-carrier protein (R12427, EC 2.3.1.181). Catalysed by lipoyl(octanoyl) transferase: lipB (EPV75_08760).
2) [Lipoyl-carrier protein E2]-N6-octanoyl-L-lysine <=> Enzyme N6-(dihydrolipoyl)lysine. [Lipoyl-carrier protein E2]-N6-octanoyl-L-lysine + [Fe-S] cluster scaffold protein carrying a [4Fe-4S]2+ cluster + 2 S-Adenosyl-L-methionine + 2 Reduced [2Fe-2S] ferredoxin + 8 H+ <=> Enzyme N6-(dihydrolipoyl)lysine + [Fe-S] cluster scaffold protein + 2 Hydrogen sulfide + 4 Fe2+ + 2 L-Methionine + 2 5'-Deoxyadenosine + 2 Oxidized [2Fe-2S] ferredoxin (R12423, EC 2.8.1.8). Catalysed by lipoyl synthase: lipA (EPV75_08765).
3) From the substrate of step 1: Octanoyl-[acp] <=> [Glycine cleavage system H]-N6-octanoyl-L-lysine. Octanoyl-[acp] + Glycine cleavage system H <=> [Glycine cleavage system H]-N6-octanoyl-L-lysine + Acyl-carrier protein (R12428, EC 2.3.1.181). Catalysed by lipoyl(octanoyl) transferase: lipB.
4) [Glycine cleavage system H]-N6-octanoyl-L-lysine <=> Dihydrolipoylprotein. [Glycine cleavage system H]-N6-octanoyl-L-lysine + [Fe-S] cluster scaffold protein carrying a [4Fe-4S]2+ cluster + 2 S-Adenosyl-L-methionine + 2 Reduced [2Fe-2S] ferredoxin + 8 H+ <=> Dihydrolipoylprotein + [Fe-S] cluster scaffold protein + 2 Hydrogen sulfide + 4 Fe2+ + 2 L-Methionine + 2 5'-Deoxyadenosine + 2 Oxidized [2Fe-2S] ferredoxin (R12424, EC 2.8.1.8). Catalysed by lipoyl synthase: lipA.

Reaction sequence 36:
1) GMP <=> Guanosine. GMP + H2O <=> Guanosine + Orthophosphate (R01227, EC 3.1.3.5, 3.1.3.-). Catalysed by 5'/3'-nucleotidase: surE; GMP/IMP 5'-nucleotidase: EPV75_09420.
2) Guanosine <=> Guanine. Guanosine + Orthophosphate <=> Guanine + alpha-D-Ribose 1-phosphate (R02147, EC 2.4.2.1). Catalysed by purine-nucleoside/S-methyl-5'-thioadenosine phosphorylase / adenosine deaminase: pgeF; purine/pyrimidine-nucleoside phosphorylase: EPV75_08240.
3) Guanine <=> Xanthine. Guanine + H2O <=> Xanthine + Ammonia (R01676, EC 3.5.4.3). Catalysed by guanine deaminase: EPV75_09875.
4) Xanthine <=> Urate. Reaction R02103 (xdhA, xdhB), as in step 7 of reaction sequence 18.

Reaction sequence 37:
1) Sedoheptulose 7-phosphate <=> D-glycero-alpha-D-manno-Heptose 7-phosphate (R09769, EC 5.3.1.28). Catalysed by D-sedoheptulose 7-phosphate isomerase: EPV75_03145, EPV75_08910.
2) D-glycero-alpha-D-manno-Heptose 7-phosphate <=> D-glycero-alpha-D-manno-Heptose 1,7-bisphosphate. D-glycero-alpha-D-manno-Heptose 7-phosphate + ATP <=> D-glycero-alpha-D-manno-Heptose 1,7-bisphosphate + ADP (R09770, EC 2.7.1.168). Catalysed by D-glycero-alpha-D-manno-heptose-7-phosphate kinase: EPV75_08915.
3) D-glycero-alpha-D-manno-Heptose 1,7-bisphosphate <=> D-glycero-alpha-D-manno-Heptose 1-phosphate. D-glycero-alpha-D-manno-Heptose 1,7-bisphosphate + H2O <=> D-glycero-alpha-D-manno-Heptose 1-phosphate + Orthophosphate (R09771, EC 3.1.3.83). Catalysed by D-glycero-D-manno-heptose 1,7-bisphosphate phosphatase: EPV75_02270.
4) D-glycero-alpha-D-manno-Heptose 1-phosphate <=> GDP-D-glycero-alpha-D-manno-heptose. D-glycero-alpha-D-manno-Heptose 1-phosphate + GTP <=> GDP-D-glycero-alpha-D-manno-heptose + Diphosphate (R09772, EC 2.7.7.71). Catalysed by D-glycero-alpha-D-manno-heptose 1-phosphate guanylyltransferase: EPV75_08905.

Reaction sequence 38:
1) 1,6-Anhydro-N-acetyl-beta-muramate <=> N-Acetylmuramic acid 6-phosphate. ATP + 1,6-Anhydro-N-acetyl-beta-muramate + H2O <=> ADP + N-Acetylmuramic acid 6-phosphate (R12755, EC 2.7.1.170). Catalysed by anhydro-N-acetylmuramic acid kinase: EPV75_02245.
2) N-Acetylmuramic acid 6-phosphate <=> N-Acetylmuramate. N-Acetylmuramic acid 6-phosphate + H2O <=> N-Acetylmuramate + Orthophosphate (R11785, EC 3.1.3.105). Catalysed by N-acetyl-D-muramate 6-phosphate phosphatase: EPV75_06550.
3) N-Acetylmuramate <=> N-Acetylmuramic acid alpha-1-phosphate. N-Acetylmuramate + ATP <=> N-Acetylmuramic acid alpha-1-phosphate + ADP (R11024, EC 2.7.1.221). Catalysed by N-acetylmuramate 1-kinase: EPV75_08790.
4) N-Acetylmuramic acid alpha-1-phosphate <=> UDP-N-acetylmuramate. N-Acetylmuramic acid alpha-1-phosphate + UTP <=> UDP-N-acetylmuramate + Diphosphate (R11025, EC 2.7.7.99). Catalysed by N-acetyl-alpha-D-muramate 1-phosphate uridylyltransferase: EPV75_08785.

Reaction sequence 39:
1) 3-Phospho-D-glycerate <=> 3-Phosphonooxypyruvate. 3-Phospho-D-glycerate + NAD+ <=> 3-Phosphonooxypyruvate + NADH + H+ (R01513, EC 1.1.1.95). Catalysed by D-3-phosphoglycerate dehydrogenase / 2-oxoglutarate reductase: EPV75_03785.
2) 3-Phosphonooxypyruvate <=> O-Phospho-L-serine. O-Phospho-L-serine + 2-Oxoglutarate <=> 3-Phosphonooxypyruvate + L-Glutamate (R04173, EC 2.6.1.52). Catalysed by phosphoserine aminotransferase: serC (EPV75_06565).
3) O-Phospho-L-serine <=> L-Serine. O-Phospho-L-serine + H2O <=> L-Serine + Orthophosphate (R00582, EC 3.1.3.3). Catalysed by phosphoserine phosphatase: serB (EPV75_08665).

Reaction sequence 40:
1) L-Glutamate <=> L-Glutamyl 5-phosphate. ATP + L-Glutamate <=> ADP + L-Glutamyl 5-phosphate (R00239, EC 2.7.2.11). Catalysed by glutamate 5-kinase: EPV75_02215.
2) L-Glutamyl 5-phosphate <=> L-Glutamate 5-semialdehyde. L-Glutamate 5-semialdehyde + Orthophosphate + NADP+ <=> L-Glutamyl 5-phosphate + NADPH + H+ (R03313, EC 1.2.1.41). Catalysed by glutamate-5-semialdehyde dehydrogenase: EPV75_03015.
3) L-Glutamate 5-semialdehyde <=> (S)-1-Pyrroline-5-carboxylate. L-Glutamate 5-semialdehyde <=> (S)-1-Pyrroline-5-carboxylate + H2O (R03314). Non-enzymatic.
4) (S)-1-Pyrroline-5-carboxylate <=> L-Proline. L-Proline + NADP+ <=> (S)-1-Pyrroline-5-carboxylate + NADPH + H+ (R01251, EC 1.5.1.2). Catalysed by pyrroline-5-carboxylate reductase: EPV75_10130.

Reaction sequence 41:
1) Pyruvate + Thiamin diphosphate => 2-(alpha-Hydroxyethyl)thiamine diphosphate. Pyruvate + Thiamin diphosphate <=> 2-(alpha-Hydroxyethyl)thiamine diphosphate + CO2 (R00014, EC 1.2.4.1, 2.2.1.6). Catalysed by pyruvate dehydrogenase E1 component: aceE (EPV75_05660); acetolactate synthase I/II/III large subunit: EPV75_00435, EPV75_03835, EPV75_11285; acetolactate synthase I/III small subunit: ilvN.
2) 2-(alpha-Hydroxyethyl)thiamine diphosphate + Enzyme N6-(lipoyl)lysine <=> [Dihydrolipoyllysine-residue acetyltransferase] S-acetyldihydrolipoyllysine + Thiamin diphosphate (R03270, EC 1.2.4.1). Catalysed by pyruvate dehydrogenase E1 component: aceE.
3) [Dihydrolipoyllysine-residue acetyltransferase] S-acetyldihydrolipoyllysine => Acetyl-CoA + Enzyme N6-(dihydrolipoyl)lysine. Acetyl-CoA + Enzyme N6-(dihydrolipoyl)lysine <=> CoA + [Dihydrolipoyllysine-residue acetyltransferase] S-acetyldihydrolipoyllysine (R02569, EC 2.3.1.12). Catalysed by pyruvate dehydrogenase E2 component (dihydrolipoyllysine-residue acetyltransferase): aceF (EPV75_05665).
  Alternative to steps 1-3: Pyruvate <=> Acetyl-CoA. Pyruvate + CoA + NAD+ <=> Acetyl-CoA + CO2 + NADH + H+ (R00209, EC 1.2.1.104). Catalysed by pyruvate dehydrogenase E1 component: aceE; dihydrolipoyl dehydrogenase: lpdA, EPV75_07995; pyruvate dehydrogenase E2 component (dihydrolipoyllysine-residue acetyltransferase): aceF. Alternatively: 2 Reduced ferredoxin + Acetyl-CoA + CO2 + 2 H+ <=> 2 Oxidized ferredoxin + Pyruvate + CoA (R01196, EC 1.2.7.11). Catalysed by 2-oxoglutarate/2-oxoacid ferredoxin oxidoreductase subunit alpha: EPV75_09185; 2-oxoglutarate/2-oxoacid ferredoxin oxidoreductase subunit beta: EPV75_09190.
4) Enzyme N6-(dihydrolipoyl)lysine <=> Enzyme N6-(lipoyl)lysine. Reaction R07618 (lpdA, EPV75_07995), as in step 6 of reaction sequence 2.

Reaction sequence 42:
1) Phosphatidate <=> CDP-diacylglycerol. CTP + Phosphatidate <=> Diphosphate + CDP-diacylglycerol (R01799, EC 2.7.7.41). Catalysed by phosphatidate cytidylyltransferase: EPV75_07055.
2) CDP-diacylglycerol <=> Phosphatidylserine. CDP-diacylglycerol + L-Serine <=> CMP + Phosphatidylserine (R01800, EC 2.7.8.8). Catalysed by CDP-diacylglycerol---serine O-phosphatidyltransferase: pssA (EPV75_03700).
3) Phosphatidylserine <=> Phosphatidylethanolamine. Phosphatidylserine <=> Phosphatidylethanolamine + CO2 (R02055, EC 4.1.1.65). Catalysed by phosphatidylserine decarboxylase: psd (EPV75_05100).

Reaction sequence 43:
1) Carbamoyl phosphate + L-Ornithine <=> L-Citrulline. Carbamoyl phosphate + L-Ornithine <=> Orthophosphate + L-Citrulline (R01398, EC 2.1.3.3). Catalysed by ornithine carbamoyltransferase: argF (EPV75_03280).
2) L-Citrulline + L-Aspartate <=> N-(L-Arginino)succinate. ATP + L-Citrulline + L-Aspartate <=> AMP + Diphosphate + N-(L-Arginino)succinate (R01954, EC 6.3.4.5). Catalysed by argininosuccinate synthase: EPV75_05105.
3) N-(L-Arginino)succinate <=> L-Arginine + Fumarate. N-(L-Arginino)succinate <=> Fumarate + L-Arginine (R01086, EC 4.3.2.1). Catalysed by argininosuccinate lyase: argH (EPV75_00780).

Reaction sequence 44 (genes listed for only part of it):
1) Dimethylallyl diphosphate + Isopentenyl diphosphate <=> Geranyl diphosphate. Dimethylallyl diphosphate + Isopentenyl diphosphate <=> Diphosphate + Geranyl diphosphate (R01658, EC 2.5.1.1). Catalysed by farnesyl diphosphate synthase: EPV75_07535.
2) Geranyl diphosphate + Isopentenyl diphosphate <=> trans,trans-Farnesyl diphosphate. Geranyl diphosphate + Isopentenyl diphosphate <=> Diphosphate + trans,trans-Farnesyl diphosphate (R02003, EC 2.5.1.10). Catalysed by farnesyl diphosphate synthase: EPV75_07535.
3) trans,trans-Farnesyl diphosphate + Isopentenyl diphosphate <=> Geranylgeranyl diphosphate. Reaction R02061. No gene is listed for this step.

Reaction sequence 45:
1) L-Glutamate <=> gamma-L-Glutamyl-L-cysteine. ATP + L-Glutamate + L-Cysteine <=> ADP + Orthophosphate + gamma-L-Glutamyl-L-cysteine (R00894, EC 6.3.2.2). Catalysed by glutamate---cysteine ligase: gshA (EPV75_10055).
2) gamma-L-Glutamyl-L-cysteine <=> Glutathione. ATP + gamma-L-Glutamyl-L-cysteine + Glycine <=> ADP + Orthophosphate + Glutathione (R00497, EC 6.3.2.3). Catalysed by glutathione synthase: EPV75_08560, EPV75_10060.

Reaction sequence 46:
1) Acetyl-CoA <=> Acetyl phosphate. Acetyl-CoA + Orthophosphate <=> CoA + Acetyl phosphate (R00230, EC 2.3.1.8). Catalysed by phosphate acetyltransferase: EPV75_00845.
2) Acetyl phosphate <=> Acetate. ATP + Acetate <=> ADP + Acetyl phosphate (R00315, EC 2.7.2.1). Catalysed by acetate kinase: EPV75_00840.

Reaction sequence 47:
1) UDP-glucose <=> UDP-glucuronate. UDP-glucose + H2O + 2 NAD+ <=> UDP-glucuronate + 2 NADH + 2 H+ (R00286, EC 1.1.1.22). Catalysed by UDPglucose 6-dehydrogenase: EPV75_03695, EPV75_08115.
2) UDP-glucuronate <=> UDP-D-galacturonate (R01385, EC 5.1.3.6). Catalysed by UDP-glucuronate 4-epimerase: EPV75_08110.

Reaction sequence 48 (genes listed for only part of it):
1) CO2 + D-Ribulose 1,5-bisphosphate <=> 3-Phospho-D-glycerate. D-Ribulose 1,5-bisphosphate + CO2 + H2O <=> 2 3-Phospho-D-glycerate (R00024, EC 4.1.1.39). Catalysed by ribulose-bisphosphate carboxylase large chain: EPV75_02750, EPV75_02765, EPV75_09120; ribulose-bisphosphate carboxylase small chain: EPV75_02770, EPV75_09115.
2) 3-Phospho-D-glycerate <=> 3-Phospho-D-glyceroyl phosphate. Reaction R01512 (pgk), as in step 7 of reaction sequence 7.
3) 3-Phospho-D-glyceroyl phosphate <=> D-Glyceraldehyde 3-phosphate. Reaction R01061 (gap), as in step 6 of reaction sequence 7.
4) D-Glyceraldehyde 3-phosphate <=> Glycerone phosphate. Reaction R01015 (EPV75_04630), as in step 5 of reaction sequence 7.
5) D-Glyceraldehyde 3-phosphate + Glycerone phosphate <=> D-Fructose 1,6-bisphosphate. Reaction R01068 (EPV75_01810), as in step 4 of reaction sequence 7.
6) D-Fructose 1,6-bisphosphate <=> D-Fructose 6-phosphate. D-Fructose 1,6-bisphosphate + H2O <=> D-Fructose 6-phosphate + Orthophosphate (R00762, EC 3.1.3.11). Catalysed by fructose-1,6-bisphosphatase I: EPV75_08015.
7) D-Fructose 6-phosphate + D-Glyceraldehyde 3-phosphate <=> D-Erythrose 4-phosphate + D-Xylulose 5-phosphate (R01067, EC 2.2.1.1). Catalysed by transketolase: tkt (EPV75_01790).
8) D-Erythrose 4-phosphate + Glycerone phosphate <=> Sedoheptulose 1,7-bisphosphate. Sedoheptulose 1,7-bisphosphate <=> Glycerone phosphate + D-Erythrose 4-phosphate (R01829, EC 4.1.2.13). Catalysed by fructose-bisphosphate aldolase, class II: EPV75_01810.
9) From the product of step 7: D-Erythrose 4-phosphate + D-Fructose 6-phosphate <=> Sedoheptulose 7-phosphate + D-Glyceraldehyde 3-phosphate. Reaction R08575. No gene is listed for this step.
10) From the product of step 8: Sedoheptulose 1,7-bisphosphate <=> Sedoheptulose 7-phosphate. Reaction R01845. No gene is listed for this step.
11) Sedoheptulose 7-phosphate + D-Glyceraldehyde 3-phosphate <=> D-Ribose 5-phosphate + D-Xylulose 5-phosphate (R01641, EC 2.2.1.1). Catalysed by transketolase: tkt.
12) D-Ribose 5-phosphate <=> D-Ribulose 5-phosphate (R01056, EC 5.3.1.6). Catalysed by ribose 5-phosphate isomerase A: rpiA (EPV75_08455).
13) From the product of step 11: D-Xylulose 5-phosphate <=> D-Ribulose 5-phosphate. D-Ribulose 5-phosphate <=> D-Xylulose 5-phosphate (R01529, EC 5.1.3.1). Catalysed by ribulose-phosphate 3-epimerase: EPV75_01835.
14) D-Ribulose 5-phosphate <=> D-Ribulose 1,5-bisphosphate. ATP + D-Ribulose 5-phosphate <=> ADP + D-Ribulose 1,5-bisphosphate (R01523, EC 2.7.1.19). Catalysed by phosphoribulokinase: EPV75_00070.

Reaction sequence 49 (genes listed for only part of it):
1) GTP <=> Formamidopyrimidine nucleoside triphosphate. Reaction R00428 (EPV75_10360), as in step 1 of reaction sequence 12.
2) Formamidopyrimidine nucleoside triphosphate <=> 2,5-Diaminopyrimidine nucleoside triphosphate. Reaction R05046 (EPV75_10360), as in step 2 of reaction sequence 12.
3) 2,5-Diaminopyrimidine nucleoside triphosphate <=> 2,5-Diamino-6-(5'-triphosphoryl-3',4'-trihydroxy-2'-oxopentyl)-amino-4-oxopyrimidine. Reaction R05048 (EPV75_10360), as in step 3 of reaction sequence 12.
4) 2,5-Diamino-6-(5'-triphosphoryl-3',4'-trihydroxy-2'-oxopentyl)-amino-4-oxopyrimidine <=> 7,8-Dihydroneopterin 3'-triphosphate. Reaction R04639 (EPV75_10360), as in step 4 of reaction sequence 12.
5) 7,8-Dihydroneopterin 3'-triphosphate <=> Dihydroneopterin phosphate. Reaction R04638. No gene is listed for this step.
6) Dihydroneopterin phosphate <=> 7,8-Dihydroneopterin. Reaction R04621. No gene is listed for this step.
7) 7,8-Dihydroneopterin <=> 6-(Hydroxymethyl)-7,8-dihydropterin. 7,8-Dihydroneopterin <=> Glycolaldehyde + 6-(Hydroxymethyl)-7,8-dihydropterin (R03504, EC 4.1.2.25). Catalysed by 7,8-dihydroneopterin aldolase/epimerase/oxygenase: folB (EPV75_09995).
8) 6-(Hydroxymethyl)-7,8-dihydropterin <=> 6-Hydroxymethyl-7,8-dihydropterin diphosphate. ATP + 6-(Hydroxymethyl)-7,8-dihydropterin <=> AMP + 6-Hydroxymethyl-7,8-dihydropterin diphosphate (R03503, EC 2.7.6.3). Catalysed by 2-amino-4-hydroxy-6-hydroxymethyldihydropteridine diphosphokinase: folK (EPV75_08210).
9) From the product of step 7: 6-(Hydroxymethyl)-7,8-dihydropterin <=> Dihydropteroate. 6-(Hydroxymethyl)-7,8-dihydropterin + 4-Aminobenzoate <=> Dihydropteroate + H2O (R03066, EC 2.5.1.15). Catalysed by dihydropteroate synthase: folP (EPV75_04620).
10) From the product of step 8: 6-Hydroxymethyl-7,8-dihydropterin diphosphate <=> Dihydropteroate. 6-Hydroxymethyl-7,8-dihydropterin diphosphate + 4-Aminobenzoate <=> Diphosphate + Dihydropteroate (R03067, EC 2.5.1.15). Catalysed by dihydropteroate synthase: folP.
11) Dihydropteroate <=> Dihydrofolate. ATP + Dihydropteroate + L-Glutamate <=> ADP + Orthophosphate + Dihydrofolate (R02237, EC 6.3.2.12, 6.3.2.17). Catalysed by dihydrofolate synthase / folylpolyglutamate synthase: EPV75_04585.
12) Dihydrofolate <=> Tetrahydrofolate. Tetrahydrofolate + NAD+ <=> Dihydrofolate + NADH + H+ (R00936, EC 1.5.1.3). Catalysed by dihydrofolate reductase: EPV75_03515; dihydromonapterin reductase / dihydrofolate reductase: EPV75_10315. Alternatively: Tetrahydrofolate + NADP+ <=> Dihydrofolate + NADPH + H+ (R00939, EC 1.5.1.3). Catalysed by dihydrofolate reductase: EPV75_03515; dihydromonapterin reductase / dihydrofolate reductase: EPV75_10315.

Reaction sequence 50 (genes listed for only part of it):
1) Acetyl-CoA <=> Pyruvate. Reaction R01196 (EPV75_09185, EPV75_09190), as in the alternative to steps 1-3 of reaction sequence 41.
2) Pyruvate <=> Phosphoenolpyruvate. ATP + Pyruvate + H2O <=> AMP + Phosphoenolpyruvate + Orthophosphate (R00199, EC 2.7.9.2). Catalysed by pyruvate, water dikinase: EPV75_06535.
3) Phosphoenolpyruvate <=> Oxaloacetate. Orthophosphate + Oxaloacetate <=> H2O + Phosphoenolpyruvate + CO2 (R00345, EC 4.1.1.31). Catalysed by phosphoenolpyruvate carboxylase: EPV75_08180.
4) Oxaloacetate <=> (S)-Malate. Reaction R00342. No gene is listed for this step.
5) (S)-Malate <=> Fumarate. Reaction R01082 (EPV75_07510), as in step 9 of reaction sequence 2.
6) Fumarate <=> Succinate. Reaction R02164 (sdhA, EPV75_11260, sdhC, sdhD), as in step 8 of reaction sequence 2.
7) Succinate <=> Succinyl-CoA. Reaction R00405 (sucD, EPV75_07450), as in step 7 of reaction sequence 2.
8) Succinyl-CoA <=> 2-Oxoglutarate. Reaction R01197 (EPV75_09185, EPV75_09190), as in the alternative to steps 4-5 of reaction sequence 2.
9) 2-Oxoglutarate <=> Isocitrate. Reaction R00267 (EPV75_06080), as in step 3 of reaction sequence 2.
10) Isocitrate <=> cis-Aconitate. Reaction R01900 (acnB), as in step 2 of reaction sequence 2.
11) cis-Aconitate <=> Citrate. Reaction R01325 (acnB), as in step 2 of reaction sequence 2.
12) Citrate <=> (3S)-Citryl-CoA. Reaction R01322. No gene is listed for this step.
13) (3S)-Citryl-CoA <=> Oxaloacetate + Acetyl-CoA. Reaction R00354. No gene is listed for this step.

Reaction sequence 51 (genes listed for only part of it):
1) UDP-N-acetyl-alpha-D-glucosamine <=> UDP-3-O-(3-hydroxytetradecanoyl)-N-acetylglucosamine. (3R)-3-Hydroxytetradecanoyl-[acyl-carrier protein] + UDP-N-acetyl-alpha-D-glucosamine <=> Acyl-carrier protein + UDP-3-O-(3-hydroxytetradecanoyl)-N-acetylglucosamine (R04567, EC 2.3.1.129). Catalysed by UDP-N-acetylglucosamine acyltransferase: EPV75_07025.
2) UDP-3-O-(3-hydroxytetradecanoyl)-N-acetylglucosamine <=> UDP-3-O-(3-hydroxytetradecanoyl)-D-glucosamine. UDP-3-O-(3-hydroxytetradecanoyl)-N-acetylglucosamine + H2O <=> UDP-3-O-(3-hydroxytetradecanoyl)-D-glucosamine + Acetate (R04587, EC 3.5.1.108). Catalysed by UDP-3-O-[3-hydroxymyristoyl] N-acetylglucosamine deacetylase: EPV75_03590.
3) UDP-3-O-(3-hydroxytetradecanoyl)-D-glucosamine <=> UDP-2,3-bis(3-hydroxytetradecanoyl)glucosamine. UDP-3-O-(3-hydroxytetradecanoyl)-D-glucosamine + (3R)-3-Hydroxytetradecanoyl-[acyl-carrier protein] <=> UDP-2,3-bis(3-hydroxytetradecanoyl)glucosamine + Acyl-carrier protein (R04550, EC 2.3.1.191). Catalysed by UDP-3-O-[3-hydroxymyristoyl] glucosamine N-acyltransferase: lpxD (EPV75_07035).
4) UDP-2,3-bis(3-hydroxytetradecanoyl)glucosamine <=> Lipid X. UDP-2,3-bis(3-hydroxytetradecanoyl)glucosamine + H2O <=> UMP + Lipid X (R04549, EC 3.6.1.54). Catalysed by UDP-2,3-diacylglucosamine hydrolase: EPV75_05130.
5) UDP-2,3-bis(3-hydroxytetradecanoyl)glucosamine + Lipid X <=> Lipid A disaccharide. UDP-2,3-bis(3-hydroxytetradecanoyl)glucosamine + Lipid X <=> UDP + Lipid A disaccharide (R04606, EC 2.4.1.182). Catalysed by lipid-A-disaccharide synthase: EPV75_07020.
6) Lipid A disaccharide <=> 2,3,2'3'-Tetrakis(3-hydroxytetradecanoyl)-D-glucosaminyl-1,6-beta-D-glucosamine 1,4'-bisphosphate. ATP + Lipid A disaccharide <=> ADP + 2,3,2'3'-Tetrakis(3-hydroxytetradecanoyl)-D-glucosaminyl-1,6-beta-D-glucosamine 1,4'-bisphosphate (R04657, EC 2.7.1.130). Catalysed by tetraacyldisaccharide 4'-kinase: EPV75_05420.
7) 2,3,2'3'-Tetrakis(3-hydroxytetradecanoyl)-D-glucosaminyl-1,6-beta-D-glucosamine 1,4'-bisphosphate <=> 3-Deoxy-D-manno-octulosonyl-lipid IV(A). 2,3,2'3'-Tetrakis(3-hydroxytetradecanoyl)-D-glucosaminyl-1,6-beta-D-glucosamine 1,4'-bisphosphate + CMP-3-deoxy-D-manno-octulosonate <=> 3-Deoxy-D-manno-octulosonyl-lipid IV(A) + CMP (R04658, EC 2.4.99.12). Catalysed by 3-deoxy-D-manno-octulosonic-acid transferase: EPV75_03125, EPV75_11770.
8) 3-Deoxy-D-manno-octulosonyl-lipid IV(A) <=> KDO2-lipid IVA. 3-Deoxy-D-manno-octulosonyl-lipid IV(A) + CMP-3-deoxy-D-manno-octulosonate <=> KDO2-lipid IVA + CMP (R05074, EC 2.4.99.13). Catalysed by 3-deoxy-D-manno-octulosonic-acid transferase: EPV75_03125, EPV75_11770.
9) KDO2-lipid IVA <=> Lauroyl-KDO2-lipid IV(A). Dodecanoyl-[acyl-carrier protein] + KDO2-lipid IVA <=> Lauroyl-KDO2-lipid IV(A) + Acyl-carrier protein (R05146, EC 2.3.1.241). Catalysed by Kdo2-lipid IVA lauroyltransferase/acyltransferase: EPV75_01315, EPV75_08175.
10) Lauroyl-KDO2-lipid IV(A) <=> KDO2-lipid A. Reaction R05075. No gene is listed for this step.

Reaction sequence 52 (genes listed for only part of it):
1) L-Aspartate <=> 4-Phospho-L-aspartate. Reaction R00480 (EPV75_03220, EPV75_08520), as in step 1 of reaction sequence 8.
2) 4-Phospho-L-aspartate <=> L-Aspartate 4-semialdehyde. Reaction R02291 (EPV75_04555), as in step 2 of reaction sequence 8.
3) L-Aspartate 4-semialdehyde <=> L-Homoserine. Reaction R01773 (EPV75_06910), as in step 3 of reaction sequence 16. Alternatively: Reaction R01775 (EPV75_06910), as in step 3 of reaction sequence 16.
4) L-Homoserine <=> O-Succinyl-L-homoserine. Succinyl-CoA + L-Homoserine <=> CoA + O-Succinyl-L-homoserine (R01777, EC 2.3.1.46). Catalysed by homoserine O-acetyltransferase/O-succinyltransferase: EPV75_10140.
5) O-Succinyl-L-homoserine <=> L-Cystathionine. Reaction R03260. No gene is listed for this step.
6) From the product of step 3: L-Homoserine <=> O-Phospho-L-homoserine. Reaction R01771 (EPV75_00395), as in step 4 of reaction sequence 16.
7) O-Phospho-L-homoserine <=> L-Cystathionine. Reaction R13363. No gene is listed for this step.
8) L-Cystathionine <=> L-Homocysteine. L-Cystathionine + H2O <=> L-Homocysteine + Ammonia + Pyruvate (R01286, EC 4.4.1.13). Catalysed by cysteine-S-conjugate beta-lyase: EPV75_08320.
9) L-Homocysteine <=> L-Methionine. 5-Methyltetrahydrofolate + L-Homocysteine <=> Tetrahydrofolate + L-Methionine (R00946, EC 2.1.1.13). Catalysed by 5-methyltetrahydrofolate--homocysteine methyltransferase: EPV75_01190. Alternatively: 5-Methyltetrahydropteroyltri-L-glutamate + L-Homocysteine <=> Tetrahydropteroyltri-L-glutamate + L-Methionine (R04405, EC 2.1.1.14). Catalysed by 5-methyltetrahydropteroyltriglutamate--homocysteine methyltransferase: EPV75_12100.

Reaction sequence 53 (genes listed for only part of it):
1) GTP <=> 2,5-Diamino-6-(5-phospho-D-ribosylamino)pyrimidin-4(3H)-one. GTP + 4 H2O <=> Formate + 2,5-Diamino-6-(5-phospho-D-ribosylamino)pyrimidin-4(3H)-one + 2 Orthophosphate (R00425, EC 3.5.4.25). Catalysed by 3,4-dihydroxy 2-butanone 4-phosphate synthase / GTP cyclohydrolase II: ribB (EPV75_07585).
2) 2,5-Diamino-6-(5-phospho-D-ribosylamino)pyrimidin-4(3H)-one <=> 5-Amino-6-(5'-phosphoribosylamino)uracil. 2,5-Diamino-6-(5-phospho-D-ribosylamino)pyrimidin-4(3H)-one + H2O <=> 5-Amino-6-(5'-phosphoribosylamino)uracil + Ammonia (R03459, EC 3.5.4.26). Catalysed by diaminohydroxyphosphoribosylaminopyrimidine deaminase / 5-amino-6-(5-phosphoribosylamino)uracil reductase: ribD (EPV75_07595).
3) 5-Amino-6-(5'-phosphoribosylamino)uracil <=> 5-Amino-6-(5'-phospho-D-ribitylamino)uracil. 5-Amino-6-(5'-phospho-D-ribitylamino)uracil + NADP+ <=> 5-Amino-6-(5'-phosphoribosylamino)uracil + NADPH + H+ (R03458, EC 1.1.1.193). Catalysed by diaminohydroxyphosphoribosylaminopyrimidine deaminase / 5-amino-6-(5-phosphoribosylamino)uracil reductase: ribD.
4) 5-Amino-6-(5'-phospho-D-ribitylamino)uracil <=> 5-Amino-6-(1-D-ribitylamino)uracil. Reaction R07280. No gene is listed for this step.
5) New starting compound: D-Ribulose 5-phosphate <=> L-3,4-Dihydroxybutan-2-one 4-phosphate. D-Ribulose 5-phosphate <=> L-3,4-Dihydroxybutan-2-one 4-phosphate + Formate (R07281, EC 4.1.99.12). Catalysed by 3,4-dihydroxy 2-butanone 4-phosphate synthase / GTP cyclohydrolase II: ribB.
6) 5-Amino-6-(1-D-ribitylamino)uracil + L-3,4-Dihydroxybutan-2-one 4-phosphate <=> 6,7-Dimethyl-8-(D-ribityl)lumazine. 5-Amino-6-(1-D-ribitylamino)uracil + L-3,4-Dihydroxybutan-2-one 4-phosphate <=> 6,7-Dimethyl-8-(D-ribityl)lumazine + 2 H2O + Orthophosphate (R04457, EC 2.5.1.78). Catalysed by 6,7-dimethyl-8-ribityllumazine synthase: EPV75_07580.
7) 6,7-Dimethyl-8-(D-ribityl)lumazine <=> Riboflavin. 2 6,7-Dimethyl-8-(D-ribityl)lumazine <=> Riboflavin + 5-Amino-6-(1-D-ribitylamino)uracil (R00066, EC 2.5.1.9). Catalysed by riboflavin synthase: EPV75_07590.
8) Riboflavin <=> FMN. ATP + Riboflavin <=> ADP + FMN (R00549, EC 2.7.1.26). Catalysed by riboflavin kinase / FMN adenylyltransferase: EPV75_03090.
9) FMN <=> FAD. ATP + FMN <=> Diphosphate + FAD (R00161, EC 2.7.7.2). Catalysed by riboflavin kinase / FMN adenylyltransferase: EPV75_03090.

Reaction sequence 54:
1) Chorismate <=> 4-Hydroxybenzoate. 4-Hydroxybenzoate + Pyruvate <=> Chorismate (R01302, EC 4.1.3.40). Catalysed by chorismate lyase: EPV75_11865.

Name of this pathway: Metabolic pathways - Hydrogenovibrio thermophilus
KEGG pathway htr01100
